One subsystem of akk_GCF_000020225.1 (Zhangjyfree/fast-mic-manuscript), a genome-scale metabolic model of an organism or community that the file does not name: 8 reactions and 4 genes.

1. Ethanol:NADP+ oxidoreductase, EC 1.1.1.2
   NADP + Ethanol <=> H+ + NADPH + Acetaldehyde  (cytosol)
   Genes: NC_010655_1_1529

2. Glycerol:NADP+ oxidoreductase, EC 1.1.1.21
   NADP + Glycerol <=> H+ + NADPH + D-Glyceraldehyde  (cytosol)
   Genes: NC_010655_1_1529 or NC_010655_1_1785 or NC_010655_1_1809

3. (R)-Mevalonate:NADP+ oxidoreductase, EC 1.1.1.2
   NADPH + Mevaldate => NADP + Mevalonic acid  (cytosol)
   Genes: NC_010655_1_1529

4. indole-3-ethanol:NADP+ oxidoreductase, EC 1.1.1.2
   NADP + Tryptophol <=> H+ + NADPH + Indoleacetaldehyde  (cytosol)
   Genes: NC_010655_1_1529

5. rxn02527, EC 1.1.1.-
   H+ + NADH + Butanal <=> NAD + n-Butanol  (cytosol)
   Genes: NC_010655_1_1568

6. rxn02528, EC 1.1.1.2
   H+ + NADPH + Butanal <=> NADP + n-Butanol  (cytosol)
   Genes: NC_010655_1_1529

7. 6-Hydroxyhexanoate:NADP+ oxidoreductase, EC 1.1.1.2
   NADP + 6-Hydroxyhexanoate <=> H+ + NADPH + 6-Oxohexanoate  (cytosol)
   Genes: NC_010655_1_1529

8. pyruvate ferredoxin oxidoreductase, EC 1.2.7.1
   H+ + CO2 + Acetyl-CoA + 2 Reducedferredoxin <=> Pyruvate + CoA + 2 Oxidizedferredoxin  (cytosol)

Subsystem: pyruvate fermentation to butanol I